One subsystem of MJR8396C (wtscott31/megasphaera-mjr8396c-gem), a genome-scale metabolic model of an organism or community that the file does not name: 17 reactions and 13 genes.

reaction | equation | compartment | EC | gene rule | PMID
3-(aryl)acrylate reductase | ETF-Reduced + (E)-Cinnamate -> H+ + ETF-Oxidized + Phenylpropanoate | cytosol | 1.3.8.15 | KQ958147_1_32 or KQ958153_1_54 or KQ958179_1_44 or KQ958192_1_5 or KQ958207_1_70 or KQ958209_1_24 or KQ958210_1_46 | -
(R)-3-(aryl)lactoyl-CoA dehydratase | (R)-3-(indol-3-yl)lactoyl-CoA -> H2O + (E)-3-(indol-3-yl)acryloyl-CoA | cytosol | 4.2.1.175 | KQ958209_1_25 and KQ958209_1_26 | -
(R)-3-(aryl)lactoyl-CoA dehydratase | (R)-Phenyllactyl-CoA -> H2O + H+ + Cinnamoyl-CoA | cytosol | 4.2.1.175 | KQ958209_1_25 and KQ958209_1_26 | -
(R)-3-(aryl)lactoyl-CoA dehydratase | (2R)-2-hydroxy-3-(4-hydroxyphenyl)propanoyl-CoA -> H2O + 4-Coumaroyl-CoA | cytosol | 4.2.1.175 | KQ958209_1_25 and KQ958209_1_26 | -
3-(aryl)acrylate reductase | ETF-Reduced + (2E)-3-(1H-indol-3-yl)prop-2-enoate -> H+ + ETF-Oxidized + 3-(1H-indol-3-yl)propanoate | cytosol | 1.3.8.15 | KQ958147_1_32 or KQ958153_1_54 or KQ958179_1_44 or KQ958192_1_5 or KQ958207_1_70 or KQ958209_1_24 or KQ958210_1_46 | -
3-(aryl)acrylate reductase | ETF-Reduced + 4-Coumarate -> H+ + ETF-Oxidized + Phloretate | cytosol | 1.3.8.15 | KQ958147_1_32 or KQ958153_1_54 or KQ958179_1_44 or KQ958192_1_5 or KQ958207_1_70 or KQ958209_1_24 or KQ958210_1_46 | -
L-Aspartate:2-oxoglutarate aminotransferase | 2-Oxoglutarate + L-Aspartate <-> L-Glutamate + Oxaloacetate | cytosol | 2.6.1.1, 2.6.1.57, 2.6.1.27 | KQ958192_1_23 or KQ958201_1_49 or KQ958203_1_5 or KQ958206_1_50 | -
L-Tryptophan:2-oxoglutarate aminotransferase | 2-Oxoglutarate + L-Tryptophan <-> L-Glutamate + Indolepyruvate | cytosol | 2.6.1.1, 2.6.1.57, 2.6.1.27 | KQ958192_1_23 or KQ958201_1_49 or KQ958203_1_5 or KQ958206_1_50 | -
L-Phenylalanine:2-oxoglutarate aminotransferase | 2-Oxoglutarate + L-Phenylalanine <-> L-Glutamate + Phenylpyruvate | cytosol | 2.6.1.1, 2.6.1.57, 2.6.1.27 | KQ958192_1_23 or KQ958201_1_49 or KQ958203_1_5 or KQ958206_1_50 | -
L-Tyrosine:2-oxoglutarate aminotransferase | 2-Oxoglutarate + L-Tyrosine <-> L-Glutamate + p-hydroxyphenylpyruvate | cytosol | 2.6.1.1, 2.6.1.57, 2.6.1.27 | KQ958192_1_23 or KQ958201_1_49 or KQ958203_1_5 or KQ958206_1_50 | -
L-Cysteine:2-oxoglutarate aminotransferase | 2-Oxoglutarate + L-Cysteine <-> L-Glutamate + Mercaptopyruvate | cytosol | 2.6.1.1, 2.6.1.57, 2.6.1.27 | KQ958192_1_23 or KQ958201_1_49 or KQ958203_1_5 or KQ958206_1_50 | -
L-Cysteate:2-oxoglutarate aminotransferase | 2-Oxoglutarate + L-Cysteate <-> L-Glutamate + 3-Sulfopyruvate | cytosol | 2.6.1.1, 2.6.1.57, 2.6.1.27 | KQ958192_1_23 or KQ958201_1_49 or KQ958203_1_5 or KQ958206_1_50 | -
3-Sulfino-L-alanine:2-oxoglutarate aminotransferase | 2-Oxoglutarate + 3-Sulfinoalanine <-> L-Glutamate + 3-Sulfinopyruvate | cytosol | 2.6.1.1, 2.6.1.57, 2.6.1.27 | KQ958192_1_23 or KQ958201_1_49 or KQ958203_1_5 or KQ958206_1_50 | -
5-Hydroxy-L-tryptophan:2-oxoglutarate aminotransferase | 2-Oxoglutarate + 5-Hydroxy-L-tryptophan <-> L-Glutamate + 5-Hydroxyindolepyruvate | cytosol | 2.6.1.1, 2.6.1.57, 2.6.1.27 | KQ958192_1_23 or KQ958201_1_49 or KQ958203_1_5 or KQ958206_1_50 | -
2-keto-4-methylthiobutyrate transamination | L-Glutamate + 4-methylthio 2-oxobutyrate <-> 2-Oxoglutarate + L-Methionine | cytosol | 2.6.1.1, 2.6.1.57, 2.6.1.27 | KQ958192_1_23 or KQ958201_1_49 or KQ958203_1_5 or KQ958206_1_50 | -
L-erythro-4-Hydroxyglutamate:2-oxoglutarate aminotransferase | 2-Oxoglutarate + (2S,4R)-2-amino-4-hydroxypentanedioate <-> L-Glutamate + (2R)-2-hydroxy-4-oxopentanedioate | cytosol | 2.6.1.1, 2.6.1.57, 2.6.1.27 | KQ958192_1_23 or KQ958201_1_49 or KQ958203_1_5 or KQ958206_1_50 | -
L-arogenate:2-oxoglutarate aminotransferase | Oxaloacetate + Pretyrosine <-> L-Aspartate + Prephenate | cytosol | 2.6.1.1, 2.6.1.57, 2.6.1.27 | KQ958192_1_23 or KQ958201_1_49 or KQ958203_1_5 or KQ958206_1_50 | -

Genes: KQ958192_1_23, KQ958201_1_49, KQ958203_1_5, KQ958206_1_50, KQ958147_1_32, KQ958153_1_54, KQ958179_1_44, KQ958192_1_5, KQ958207_1_70, KQ958209_1_24, KQ958210_1_46, KQ958209_1_25, KQ958209_1_26

Subsystem: L-phenylalanine degradation VI (Stickland reaction)